One subsystem of Photobacterium_profundum_SS9_SEED_model (yw595/SEED), a genome-scale metabolic model of Photobacterium profundum SS9: 20 reactions and 15 genes.

1. 2-Amino-4-hydroxy-6-(D-erythro-1,2,3-trihydroxypropyl)-7,8-, EC 4.1.2.25
   Dihydroneopterin <-> Glycolaldehyde + 6-hydroxymethyl dihydropterin  (cytosol)
   Genes: peg.2663

2. ATP:2-amino-4-hydroxy-6-hydroxymethyl-7,8-dihydropteridine, EC 2.7.6.3
   ATP + 6-hydroxymethyl dihydropterin <-> AMP + 2-Amino-4-hydroxy-6-hydroxymethyl-7-8-dihydropteridinediphosphate  (cytosol)
   Genes: (peg.2664) or (peg.5390)

3. 2-Amino-4-hydroxy-6-hydroxymethyl-7,8-dihydropteridine-, EC 2.5.1.15
   ABEE + 2-Amino-4-hydroxy-6-hydroxymethyl-7-8-dihydropteridinediphosphate -> PPi + Dihydropteroate  (cytosol)
   Genes: peg.2834

4. 2-Amino-4-hydroxy-6-hydroxymethyl-7,8-dihydropteridine:4-, EC 2.5.1.15
   ABEE + 6-hydroxymethyl dihydropterin <-> H2O + Dihydropteroate  (cytosol)
   Genes: peg.2834

5. 7,8-dihydropteroate:L-glutamate ligase (ADP-forming), EC 6.3.2.17
   ATP + L-Glutamate + Dihydropteroate -> ADP + Phosphate + H+ + Dihydrofolate  (cytosol)
   Genes: peg.4922

6. 5,6,7,8-Tetrahydrofolate:NADP+ oxidoreductase, EC 1.5.1.3
   NADP + Tetrahydrofolate <-> NADPH + H+ + Dihydrofolate  (cytosol)
   Genes: peg.2625

7. Dihydrofolate:NADP+ oxidoreductase, EC 1.5.1.3
   NADP + Dihydrofolate <-> NADPH + H+ + Folate  (cytosol)
   Genes: peg.2625

8. 2'-Deoxyguanosine 5'-triphosphate pyrophosphohydrolase, EC 3.6.1.19
   H2O + dGTP -> PPi + dGMP  (cytosol)
   Genes: peg.5307

9. 5,10-Methylenetetrahydrofolate:glycine hydroxymethyltransferase, EC 2.1.2.1
   H2O + Glycine + 5-10-Methylenetetrahydrofolate <-> L-Serine + Tetrahydrofolate  (cytosol)
   Genes: (peg.1427) or (peg.3021)

10. Tetrahydrofolate:L-glutamate gamma-ligase (ADP-forming), EC 6.3.2.17
   ATP + L-Glutamate + Tetrahydrofolate -> ADP + Phosphate + H+ + THF-L-glutamate  (cytosol)
   Genes: peg.4922

11. Formate:tetrahydrofolate ligase (ADP-forming), EC 3.5.4.9
   ATP + Formate + Tetrahydrofolate <-> ADP + Phosphate + 10-Formyltetrahydrofolate  (cytosol)
   Genes: peg.5028

12. XTP pyrophosphohydrolase, EC 3.6.1.19
   H2O + XTP -> PPi + XMP  (cytosol)
   Genes: peg.5307

13. 5,10-methylenetetrahydrofolate:NADP+ oxidoreductase, EC 1.5.1.5
   NADP + 5-10-Methylenetetrahydrofolate <-> NADPH + 5-10-Methenyltetrahydrofolate  (cytosol)
   Genes: peg.4912

14. chorismate:L-glutamine aminotransferase, EC 2.6.1.85
   L-Glutamine + Chorismate <-> L-Glutamate + ADC  (cytosol)
   Genes: (peg.2513) or (peg.4679) or (peg.4760)

15. 4-amino-4-deoxychorismate pyruvate-lyase, EC 4.1.3.38
   ADC -> Pyruvate + H+ + ABEE  (cytosol)
   Genes: peg.3436

16. 2'-Deoxyinosine-5'-triphosphate pyrophosphohydrolase, EC 3.6.1.19
   H2O + dITP -> PPi + dIMP  (cytosol)
   Genes: peg.5307

17. Uridine triphosphate pyrophosphohydrolase, EC 3.6.1.8
   H2O + UTP -> PPi + UMP  (cytosol)
   Genes: peg.5307

18. dUTP nucleotidohydrolase, EC 3.6.1.23
   H2O + dUTP -> PPi + dUMP  (cytosol)
   Genes: peg.5307

19. Guanosine 5'-triphosphate pyrophosphohydrolase, EC 3.6.1.8
   H2O + GTP -> PPi + GMP  (cytosol)
   Genes: peg.5307

20. Inosine 5'-triphosphate pyrophosphohydrolase, EC 3.6.1.8
   H2O + ITP -> PPi + IMP  (cytosol)
   Genes: peg.5307

Genes: peg.2834, peg.3436, peg.2663, peg.5307, peg.1427, peg.3021, peg.4912, peg.4922, peg.2664, peg.5390, peg.5028, peg.2513, peg.4679, peg.4760, peg.2625

Subsystem: Folate Biosynthesis